Rectum.out.p_ctg.gfa.seq.fa.len.circular.fa.090 (ParkinsonLab/ChickenGIT_modeling): LWP-GS
Organism: an organism or community that the file does not name
3 reactions and 2 genes.

reaction | equation | compartment | EC | gene rule | PMID
rxn00690_c0: Formate:tetrahydrofolate ligase (ADP-forming) | ATP + Formate + Tetrahydrofolate => Phosphate + ADP + 10-Formyltetrahydrofolate | cytosol | 6.3.4.3 | Rectum_out_p_ctg_gfa_seq_fa_len_circular_1214172_1212517 | -
rxn01211_c0: 5,10-Methenyltetrahydrofolate 5-hydrolase(decyclizing) | H2O + 5-10-Methenyltetrahydrofolate <=> H+ + 10-Formyltetrahydrofolate | cytosol | 3.5.4.9 | Rectum_out_p_ctg_gfa_seq_fa_len_circular_689969_690793 | -
rxn00907_c0: 5,10-methylenetetrahydrofolate:NADP+ oxidoreductase | NADP + 5-10-Methylenetetrahydrofolate <=> NADPH + 5-10-Methenyltetrahydrofolate | cytosol | 1.5.1.5 | Rectum_out_p_ctg_gfa_seq_fa_len_circular_689969_690793 | -